AGORA 1.03 Lactobacillus reuteri SD2112, ATCC 55730: Ubiquinone and other terpenoid-quinone biosynthesis
Organism: Lactobacillus reuteri SD2112, ATCC 55730
6 reactions and 4 genes.

1. S-adenosylmethione:2-demthylmenaquinone methyltransferase (menaquinone 8) (AMMQT8r)
   2-Demethylmenaquinone 8 + S-Adenosyl-L-methionine <=> S-Adenosyl-L-homocysteine + H+ + Menaquinone 8  (cytosol)
   Genes: 491077.3.peg.1651

2. 2-heptaprenyl-1,4-naphthoquinone methyltransferase (EC 2.1.1.163) (PHYQS)
   S-Adenosyl-L-methionine + Demethylphylloquinone <=> S-Adenosyl-L-homocysteine + H+ + phylloquinone  (cytosol)
   Genes: 491077.3.peg.1651 or 491077.3.peg.1651

3. R04987 (NOPHMO)
   2-Octaprenylphenol + H+ + NADPH + O2 => 2-Octaprenyl-6-hydroxyphenol + H2O + NADP+  (cytosol)
   Genes: 491077.3.peg.1774

4. naphthoate synthase (NPHS), EC 4.1.3.36
   O-Succinylbenzoyl-CoA => CoA + 1,4-Dihydroxy-2-naphthoate  (cytosol)
   Genes: 491077.3.peg.1835

5. 1,4-dihydroxy-2-naphthoate octaprenyltransferase (EC 2.5.1.74) (DHNAOPT)
   1,4-Dihydroxy-2-naphthoate + Phytyl diphosphate <=> CO2 + Demethylphylloquinone + H+ + Diphosphate  (cytosol)
   Genes: 491077.3.peg.1652

6. 1,4-dihydroxy-2-naphthoate octaprenyltransferase (DHNAOT4), EC 2.5.1.74
   1,4-Dihydroxy-2-naphthoate + H+ + all-trans-Octaprenyl diphosphate => 2-Demethylmenaquinol 8 + CO2 + Diphosphate  (cytosol)
   Genes: 491077.3.peg.1652